# Cardiolipin Biosynthesis CL(a-13:0/i-14:0/i-16:0/i-15:0)[rac] (PW525148)

Organism: Mus musculus
Category: Metabolic
Propagated by homology from PW398413

## Summary
Cardiolipin (CL) is an important component of the inner mitochondrial membrane where it constitutes about 20% of the total lipid composition. It is essential for the optimal function of numerous enzymes that are involved in mitochondrial energy metabolism (Wikipedia). Cardiolipin biosynthesis occurs mainly in the mitochondria, but there also exists an alternative synthesis route for CDP-diacylglycerol that takes place in the endoplasmic reticulum. This second route may supplement this pathway. All membrane-localized enzymes are coloured dark green in the image. First, dihydroxyacetone phosphate (or glycerone phosphate) from glycolysis is used by the cytosolic enzyme glycerol-3-phosphate dehydrogenase [NAD(+)] to synthesize sn-glycerol 3-phosphate. Second, the mitochondrial outer membrane enzyme glycerol-3-phosphate acyltransferase esterifies an acyl-group to the sn-1 position of sn-glycerol 3-phosphate to form 1-acyl-sn-glycerol 3-phosphate (lysophosphatidic acid or LPA). Third, the enzyme 1-acyl-sn-glycerol-3-phosphate acyltransferase converts LPA into phosphatidic acid (PA or 1,2-diacyl-sn-glycerol 3-phosphate) by esterifying an acyl-group to the sn-2 position of the glycerol backbone. PA is then transferred to the inner mitochondrial membrane to continue cardiolipin synthesis. Fourth, magnesium-dependent phosphatidate cytidylyltransferase catalyzes the conversion of PA into CDP-diacylglycerol. Fifth, CDP-diacylglycerol--glycerol-3-phosphate 3-phosphatidyltransferase synthesizes phosphatidylglycerophosphate (PGP). Sixth, phosphatidylglycerophosphatase and protein-tyrosine phosphatase dephosphorylates PGP to form phosphatidylglycerol (PG). Last, cardiolipin synthase catalyzes the synthesis of cardiolipin by transferring a phosphatidyl group from a second CDP-diacylglycerol to PG. It requires a divalent metal cation cofactor.

## Reactions among these elements
1. Dihydroxyacetone phosphate + NADH => Glycerol 3-phosphate + NAD; enzyme: Glycerol-3-phosphate dehydrogenase [NAD(+)], cytoplasmic (Gpd1)
2. Anteisotridecanoyl-CoA + Glycerol 3-phosphate => Coenzyme A + LysoPA(a-13:0/0:0); enzyme: Glycerol-3-phosphate acyltransferase
3. LysoPA(a-13:0/0:0) + Isotetradecanoyl-CoA => PA(a-13:0/i-14:0) + Coenzyme A; enzyme: 1-Acyl-sn-glycerol-3-phosphate acyltransferase epsilon
4. Cytidine triphosphate + PA(a-13:0/i-14:0) => Pyrophosphate + CDP-DG(a-13:0/i-14:0); enzyme: Phosphatidate cytidylyltransferase 2
5. CDP-DG(a-13:0/i-14:0) + Glycerol 3-phosphate => PGP(a-13:0/i-14:0) + Cytidine monophosphate; enzyme: CDP-diacylglycerol--glycerol-3-phosphate 3-phosphatidyltransferase, mitochondrial

## Proteins
Glycerol-3-phosphate dehydrogenase [NAD(+)], cytoplasmic (Gpd1, P13707); Glycerol-3-phosphate dehydrogenase [NAD(+)], cytoplasmic (Gpd1, Q5DTS5); 1-Acyl-sn-glycerol-3-phosphate acyltransferase epsilon (Agpat5, Q9D1E8); 1-acyl-sn-glycerol-3-phosphate acyltransferase epsilon (Agpat5, Q8CGN6); Phosphatidate cytidylyltransferase 2 (Cds2, Q99L43); Phosphatidate cytidylyltransferase 2 (Cds2, Q6NSU1); CDP-diacylglycerol--glycerol-3-phosphate 3-phosphatidyltransferase, mitochondrial (Pgs1, Q8BHF7); CDP-diacylglycerol--glycerol-3-phosphate 3-phosphatidyltransferase, mitochondrial (Pgs1, Q8R4R7); Phosphatidylglycerophosphatase and protein-tyrosine phosphatase 1 (Ptpmt1, Q66GT5); Phosphatidylglycerophosphatase and protein-tyrosine phosphatase 1 (Ptpmt1, Q9D622); Glycerol-3-phosphate acyltransferase; Cardiolipin synthase

## Genes in the diagram
Gpam, Crls1

## Metabolites
Anteisotridecanoyl-CoA; CDP-DG(a-13:0/i-14:0); CDP-DG(i-16:0/i-15:0); Coenzyme A; Cytidine monophosphate; Cytidine triphosphate; Dihydroxyacetone phosphate; Glycerol 3-phosphate; Hydrogen Ion; Isotetradecanoyl-CoA; LysoPA(a-13:0/0:0); NAD; NADH; PA(a-13:0/i-14:0); PG(16:0/16:0); PGP(a-13:0/i-14:0); Phosphate; Pyrophosphate; Water